Roseibacterium-elongatum (paromita98/RECONSTRUCTION-OF-GENOME-SCALE-METABOLIC-MODEL): formaldehyde oxidation I
Organism: Roseicyclus elongatus
8 reactions and 2 genes.

1. D-glucose-6-phosphate aldose-ketose-isomerase, EC 5.3.1.9
   D-glucose-6-phosphate <=> D-fructose-6-phosphate  (cytosol)
   Genes: NZ_CP004372_1_2918355_2916823

2. beta-D-Glucose 6-phosphate ketol-isomerase, EC 5.3.1.9
   beta-D-Glucose 6-phosphate <=> D-fructose-6-phosphate  (cytosol)
   Genes: NZ_CP004372_1_2918355_2916823

3. D-glucose-6-phosphate:NADP+ 1-oxidoreductase, EC 1.1.1.49
   NADP + D-glucose-6-phosphate <=> H+ + NADPH + 6-phospho-D-glucono-1-5-lactone  (cytosol)
   Genes: NZ_CP004372_1_2920532_2919300

4. 6-Phospho-D-glucono-1,5-lactone lactonohydrolase, EC 3.1.1.31
   H2O + 6-phospho-D-glucono-1-5-lactone => H+ + 6-Phospho-D-gluconate  (cytosol)

5. beta-D-Glucose-6-phosphate:NADP+ 1-oxoreductase, EC 1.1.1.49
   NADP + beta-D-Glucose 6-phosphate <=> H+ + NADPH + 6-phospho-D-glucono-1-5-lactone  (cytosol)
   Genes: NZ_CP004372_1_2920532_2919300

6. D-glucose-6-phosphate:NADP+ 1-oxidoreductase, EC 1.1.1.49
   NADP + 6-O-phosphonato-alpha-D-glucopyranose <=> H+ + NADPH + 6-phospho-D-glucono-1-5-lactone  (cytosol)
   Genes: NZ_CP004372_1_2920532_2919300

7. alpha-D-Glucose 6-phosphate ketol-isomerase, EC 5.3.1.9
   D-glucose-6-phosphate <=> beta-D-Glucose 6-phosphate  (cytosol)
   Genes: NZ_CP004372_1_2918355_2916823

8. alpha-D-Glucose 6-phosphate ketol-isomerase, EC 5.3.1.9
   6-O-phosphonato-alpha-D-glucopyranose <=> 6-O-phosphonato-beta-D-fructofuranose  (cytosol)
   Genes: NZ_CP004372_1_2918355_2916823